# Cardiolipin Biosynthesis CL(a-13:0/17:0/19:0/25:0) (SMP0664769)

Organism: Rattus norvegicus
Category: Metabolite Pathway / Metabolic
Propagated by homology from SMP0224259

## Description
Cardiolipin (CL) is an important component of the inner mitochondrial membrane where it constitutes about 20% of the total lipid composition. It is essential for the optimal function of numerous enzymes that are involved in mitochondrial energy metabolism (Wikipedia). Cardiolipin biosynthesis occurs mainly in the mitochondria, but there also exists an alternative synthesis route for CDP-diacylglycerol that takes place in the endoplasmic reticulum. This second route may supplement this pathway. All membrane-localized enzymes are coloured dark green in the image. First, dihydroxyacetone phosphate (or glycerone phosphate) from glycolysis is used by the cytosolic enzyme glycerol-3-phosphate dehydrogenase [NAD(+)] to synthesize sn-glycerol 3-phosphate. Second, the mitochondrial outer membrane enzyme glycerol-3-phosphate acyltransferase esterifies an acyl-group to the sn-1 position of sn-glycerol 3-phosphate to form 1-acyl-sn-glycerol 3-phosphate (lysophosphatidic acid or LPA). Third, the enzyme 1-acyl-sn-glycerol-3-phosphate acyltransferase converts LPA into phosphatidic acid (PA or 1,2-diacyl-sn-glycerol 3-phosphate) by esterifying an acyl-group to the sn-2 position of the glycerol backbone. PA is then transferred to the inner mitochondrial membrane to continue cardiolipin synthesis. Fourth, magnesium-dependent phosphatidate cytidylyltransferase catalyzes the conversion of PA into CDP-diacylglycerol. Fifth, CDP-diacylglycerol--glycerol-3-phosphate 3-phosphatidyltransferase synthesizes phosphatidylglycerophosphate (PGP). Sixth, phosphatidylglycerophosphatase and protein-tyrosine phosphatase dephosphorylates PGP to form phosphatidylglycerol (PG). Last, cardiolipin synthase catalyzes the synthesis of cardiolipin by transferring a phosphatidyl group from a second CDP-diacylglycerol to PG. It requires a divalent metal cation cofactor.

## References
PMID 15057822, PMID 22673903, PMID 15489334, PMID 15632090